Amino sugar and nucleotide sugar metabolism in Capnocytophaga gingivalis
Subsystem of 1017.4 (emmamglass/Bacterial_Pathogens_GENRE_Database), a genome-scale metabolic model of Capnocytophaga gingivalis. It holds 15 reactions and 17 genes.
The model file names no subsystems; reactions are grouped by the subsystem or pathway that their identifiers have in BiGG, VMH, KEGG or MetaCyc, so a group may be only a fragment of its pathway.
The model names genes by KEGG entries, such as slac:SKTS_26120. These are probably homologs, not this organism's own genes.

1. [1,4-(N-Acetyl-beta-D-glucosaminyl)]n glycanohydrolase (rxn06152_c), EC 3.2.1.14
   H2O <-> N-Acetyl-D-glucosaminide  (cytosol)
   Genes: slac:SKTS_26120 or roc:HF520_08005

2. [1,4-(N-Acetyl-beta-D-glucosaminyl)]n glycanohydrolase (rxn15160_c), EC 3.2.1.14
   H2O -> N-Acetyl-beta-D-glucosamine  (cytosol)
   Genes: slac:SKTS_26120 or roc:HF520_08005

3. chitobiose N-acetylglucosaminohydrolase (rxn15005_c), EC 3.2.1.52
   Chitobiose + H2O <-> 2 N-Acetyl-beta-D-glucosamine  (cytosol)
   Genes: aswu:HUW51_05890 or cgh:CGC50_02710 or ecog:FIV45_17100 or gdj:Gdia_1396 or pth:PTH_2281

4. UDP-N-acetyl-D-glucosamine 2-epimerase (rxn00297_c), EC 5.1.3.14
   UDP-N-acetylglucosamine <-> UDP-N-acetyl-D-mannosamine  (cytosol)
   Genes: cgh:CGC50_01605

5. Udp-4-Deoxy-4-Formamido-L-Arabinose:Undecaprenyl-Phosphate 4-Deoxy-4-Formamido-L-Arabinosyltransferase (rxn07476_c), EC 2.4.2.-, 2.7.8.30
   UDP-L-Ara4FN + H+ + Undecaprenylphosphate <-> Undecaprenyl phosphate alpha-L-Ara4FN + UDP  (cytosol)
   Genes: dao:Desac_2864

6. rxn04703 (rxn04703_c), EC 1.1.1.-
   H2O + 2 NAD + UDP-N-acetyl-D-galactosamine <-> UDP-N-acetyl-D-galactosaminuronic acid + 2 NADH + 3 H+  (cytosol)
   Genes: cgh:CGC50_03210

7. UDP-N-acetyl-D-glucosamine:NAD+ 6-oxidoreductase (rxn00298_c), EC 1.1.1.136
   H2O + 2 NAD + UDP-N-acetylglucosamine <-> UDP-N-acetyl-D-glucosaminouronate + 2 NADH + 3 H+  (cytosol)
   Genes: hsc:HVS_10085

8. CDP-4-dehydro-3,6-dideoxy-D-glucose:NAD+ 3-oxydoreductase (rxn02432_c), EC 1.17.1.1
   CDP-4-dehydro-3,6-dideoxy-D-glucose + H2O + NAD <-> CDP-4-dehydro-6-deoxy-D-glucose + NADH + H+  (cytosol)
   Genes: crz:D1345_04370

9. CDP-4-dehydro-3,6-dideoxy-D-glucose:NADP+ 3-oxydoreductase (rxn02433_c), EC 1.17.1.1
   H2O + NADP + CDP-4-dehydro-3,6-dideoxy-D-glucose <-> NADPH + H+ + CDP-4-dehydro-6-deoxy-D-glucose  (cytosol)
   Genes: crz:D1345_04370

10. Udp-N-Acetylglucosamine Hydro-Lyase (Inverting; Udp-2-Acetamido-2,6-Dideoxy-Beta-L-Arabino-Hexos-4-Ulose-Forming) (rxn16543_c), EC 4.2.1.115
   UDP-N-acetylglucosamine -> UDP-2-acetamido-2,6-dideoxy-beta-L-arabino-4-hexulose + H2O  (cytosol)
   Genes: dal:Dalk_0626

11. Chitin Amidohydrolase (rxn09401_c), EC 3.5.1.41
   Chitin + H2O <-> Chitosan + Acetate + H+  (cytosol)
   Genes: bcr:BCAH187_A1959

12. Atp:D-Glucosamine 6-Phosphotransferase (rxn31936_c), EC 2.7.1.1, 2.7.1.8
   GLUM + ATP <-> ADP + H+ + D-Glucosamine phosphate  (cytosol)
   Genes: cnr:EB819_00505

13. UDP-N-acetylmuramate:NADP+ oxidoreductase (rxn02285_c), EC 1.1.1.158, 1.3.1.98
   NADP + UDP-MurNAc <-> UDP-N-acetylglucosamine enolpyruvate + NADPH + H+  (cytosol)
   Genes: cgh:CGC50_07935

14. UDP-N-acetylmuramate:NADP+ oxidoreductase (rxn02284_c), EC 1.1.1.158, 1.3.1.98
   UDP-MurNAc + NAD <-> NADH + H+ + UDP-N-acetylglucosamine enolpyruvate  (cytosol)
   Genes: cgh:CGC50_07935

15. Phosphoenolpyruvate:Udp-N-Acetyl-D-Glucosamine 1-Carboxyvinyl-Transferase (rxn00461_c), EC 2.5.1.7
   UDP-N-acetylglucosamine + Phosphoenolpyruvate -> UDP-N-acetylglucosamine enolpyruvate + Phosphate  (cytosol)
   Genes: cgh:CGC50_11155

Genes: slac:SKTS_26120, roc:HF520_08005, aswu:HUW51_05890, cgh:CGC50_02710, ecog:FIV45_17100, gdj:Gdia_1396, pth:PTH_2281, cgh:CGC50_01605, dao:Desac_2864, cgh:CGC50_03210, hsc:HVS_10085, crz:D1345_04370, dal:Dalk_0626, bcr:BCAH187_A1959, cnr:EB819_00505, cgh:CGC50_07935, cgh:CGC50_11155